GCA_003086375-draft (mjrimon/Sulfolobus-panGEM): guanosine deoxyribonucleotides de novo biosynthesis I
Organism: an organism or community that the file does not name
5 reactions and 1 gene.

1. 2'-Deoxyadenosine 5'-diphosphate:oxidized-thioredoxin 2'-oxidoreductase, EC 1.17.4.1
   ADP + trdrd -> H2O + dADP + trdox  (cytosol)
   Genes: PVU71097.1
   KEGG R02017; MetaNetX MNXR104060

2. 2'-Deoxyribonucleoside diphosphate:oxidized-thioredoxin 2'-oxidoreductase, EC 1.17.4.1
   H2O + trdox + 2'-Deoxyribonucleoside diphosphate <-> trdrd + Ribonucleoside diphosphate  (cytosol)
   Genes: PVU71097.1
   KEGG R04294; MetaNetX MNXR108790

3. 2'-Deoxyguanosine 5'-diphosphate:oxidized-thioredoxin 2'-oxidoreductase, EC 1.17.4.1
   GDP + trdrd -> H2O + trdox + dGDP  (cytosol)
   Genes: PVU71097.1
   KEGG R02019; MetaNetX MNXR104062

4. 2'-Deoxyuridine 5'-diphosphate:oxidized-thioredoxin 2'-oxidoreductase, EC 1.17.4.1
   UDP + trdrd -> H2O + dUDP + trdox  (cytosol)
   Genes: PVU71097.1
   KEGG R02018; MetaNetX MNXR104066

5. 2'-Deoxycytidine diphosphate:oxidized-thioredoxin 2'-oxidoreductase, EC 1.17.4.1
   CDP + trdrd -> H2O + dCDP + trdox  (cytosol)
   Genes: PVU71097.1
   KEGG R02024; MetaNetX MNXR104064